A KEGG organism pathway
Organism: Bacillus velezensis NAU-B3 (Prokaryotes > Bacteria > Bacilli > Bacillus)
Projected from a reference pathway through KEGG orthologs, so not all of it need apply to this organism.

## Reaction sequence 1
1. D-Galactose <=> alpha-D-Galactose (R10619, EC 5.1.3.3). Catalysed by aldose 1-epimerase: yoxA (BAPNAU_1895).
2. alpha-D-Galactose => alpha-D-Galactose 1-phosphate. ATP + alpha-D-Galactose <=> ADP + alpha-D-Galactose 1-phosphate (R01092, EC 2.7.1.6). Catalysed by galactokinase: galK1 (BAPNAU_2577), galK3 (BAPNAU_3740).
3. alpha-D-Galactose 1-phosphate + UDP-glucose <=> UDP-alpha-D-galactose + D-Glucose 1-phosphate. UDP-glucose + alpha-D-Galactose 1-phosphate <=> D-Glucose 1-phosphate + UDP-alpha-D-galactose (R00955, EC 2.7.7.12). Catalysed by UDPglucose--hexose-1-phosphate uridylyltransferase: galT1 (BAPNAU_2579), galT3 (BAPNAU_3739).
4. UDP-alpha-D-galactose <=> UDP-glucose. UDP-glucose <=> UDP-alpha-D-galactose (R00291, EC 5.1.3.2). Catalysed by UDP-glucose 4-epimerase: galE1 (BAPNAU_2578), galE3 (BAPNAU_3804).

## Further reactions
  D-Tagatose 6-phosphate <=> D-Tagatose 1,6-bisphosphate. D-Tagatose 6-phosphate + ATP <=> D-Tagatose 1,6-bisphosphate + ADP (R03236, EC 2.7.1.11). Catalysed by 6-phosphofructokinase 1: pfkA (BAPNAU_0927).
  D-Tagatose 6-phosphate <=> D-Tagatose 1,6-bisphosphate. CTP + D-Tagatose 6-phosphate <=> CDP + D-Tagatose 1,6-bisphosphate (R03237, EC 2.7.1.11). Catalysed by 6-phosphofructokinase 1: pfkA.
  D-Tagatose 6-phosphate <=> D-Tagatose 1,6-bisphosphate. UTP + D-Tagatose 6-phosphate <=> UDP + D-Tagatose 1,6-bisphosphate (R03238, EC 2.7.1.11). Catalysed by 6-phosphofructokinase 1: pfkA.
  D-Tagatose 6-phosphate <=> D-Tagatose 1,6-bisphosphate. ITP + D-Tagatose 6-phosphate <=> IDP + D-Tagatose 1,6-bisphosphate (R03239, EC 2.7.1.11). Catalysed by 6-phosphofructokinase 1: pfkA.
  D-Galactose <=> D-Tagatose (R13545, EC 5.3.1.4). Catalysed by L-arabinose isomerase: araA (BAPNAU_0967).
  alpha-D-Glucose <=> alpha-D-Glucose 6-phosphate. ATP + alpha-D-Glucose <=> ADP + alpha-D-Glucose 6-phosphate (R01786, EC 2.7.1.2). Catalysed by glucokinase: glcK (BAPNAU_1266).
  Lactose => Lactose 6'-phosphate. Protein N(pi)-phospho-L-histidine + Lactose <=> Protein histidine + Lactose 6'-phosphate (R04393, EC 2.7.1.207). Catalysed by lactose PTS system EIIA component: lacF (BAPNAU_2575); lactose PTS system EIICB component: lacE (BAPNAU_2576).
  Lactose 6'-phosphate => D-Galactose 6-phosphate. Lactose 6'-phosphate + H2O <=> beta-D-Glucose + D-Galactose 6-phosphate (R03256, EC 3.2.1.85). Catalysed by 6-phospho-beta-galactosidase: lacG (BAPNAU_2574).
  alpha-D-Galactosyl-(1->3)-1D-myo-inositol <=> D-Galactose + myo-Inositol. alpha-D-Galactosyl-(1->3)-1D-myo-inositol + H2O <=> myo-Inositol + D-Galactose (R01194, EC 3.2.1.22). Catalysed by alpha-galactosidase: melA1 (BAPNAU_2889).
  Raffinose => Sucrose. Raffinose + H2O <=> D-Galactose + Sucrose (R01103, EC 3.2.1.22). Catalysed by alpha-galactosidase: melA1.
  Sucrose => D-Glucose + D-Fructose. Sucrose + H2O <=> D-Fructose + D-Glucose (R00801, EC 3.2.1.10, 3.2.1.20, 3.2.1.26). Catalysed by oligo-1,6-glucosidase: malL1 (BAPNAU_0251), malL5 (BAPNAU_3368); alpha-glucosidase: malL3 (BAPNAU_3012); beta-fructofuranosidase: cscA (BAPNAU_3363), sacA (BAPNAU_3724).
  Raffinose => Melibiose. Raffinose + H2O <=> Melibiose + D-Fructose (R02410, EC 3.2.1.26). Catalysed by beta-fructofuranosidase: cscA, sacA.
  Melibiose => D-Galactose + D-Glucose. Melibiose + H2O <=> D-Galactose + D-Glucose (R01101, EC 3.2.1.22). Catalysed by alpha-galactosidase: melA1.
  Stachyose => D-Galactose + Raffinose. Stachyose + H2O <=> Raffinose + D-Galactose (R03634, EC 3.2.1.22). Catalysed by alpha-galactosidase: melA1.
  Stachyose => D-Gal alpha 1->6D-Gal alpha 1->6D-Glucose. Stachyose + H2O <=> D-Gal alpha 1->6D-Gal alpha 1->6D-Glucose + D-Fructose (R03635, EC 3.2.1.26). Catalysed by beta-fructofuranosidase: cscA, sacA.
  D-Gal alpha 1->6D-Gal alpha 1->6D-Glucose => Melibiose + D-Galactose. D-Gal alpha 1->6D-Gal alpha 1->6D-Glucose + H2O <=> D-Galactose + Melibiose (R05549, EC 3.2.1.22). Catalysed by alpha-galactosidase: melA1.
  D-Glucose 1-phosphate <=> UDP-glucose. UTP + D-Glucose 1-phosphate <=> Diphosphate + UDP-glucose (R00289, EC 2.7.7.9). Catalysed by UTP--glucose-1-phosphate uridylyltransferase: yngB (BAPNAU_1913), gtaB (BAPNAU_3479).
  D-Glucose 1-phosphate <=> alpha-D-Glucose 6-phosphate (R00959, EC 5.4.2.2). Catalysed by phosphoglucomutase: manB (BAPNAU_2845).
  3-beta-D-Galactosyl-sn-glycerol <=> Glycerol + D-Galactose. 3-beta-D-Galactosyl-sn-glycerol + H2O <=> D-Galactose + Glycerol (R01104, EC 3.2.1.22). Catalysed by alpha-galactosidase: melA1.
  Epimelibiose <=> D-Mannose + D-Galactose. Epimelibiose + H2O <=> D-Mannose + D-Galactose (R01329, EC 3.2.1.22). Catalysed by alpha-galactosidase: melA1.
  Melibiitol <=> D-Sorbitol + D-Galactose. Melibiitol + H2O <=> D-Sorbitol + D-Galactose (R02926, EC 3.2.1.22). Catalysed by alpha-galactosidase: melA1.

Name of this pathway: Galactose metabolism - Bacillus velezensis NAU-B3
KEGG pathway bamb00052
Class: Metabolism > Carbohydrate metabolism

## Modules complete in this genome
  Galactose degradation, Leloir pathway, galactose => alpha-D-glucose-1P (M00632)
  UDP-Gal biosynthesis, Gal => UDP-Gal (M00554)
